One subsystem of Glycine_max_SEED_model (dengxiao01/model_contorl), a genome-scale metabolic model of Glycine max: 10 reactions and 12 genes.
The model file names no subsystems; reactions are grouped by the subsystem or pathway that their identifiers have in BiGG, VMH, KEGG or MetaCyc, so a group may be only a fragment of its pathway.

reaction | equation | compartment | EC | gene rule | PMID
1 5 phospho D ribosyl ATP diphosphate phospho alpha D ribosyl transferase d0 | ATP + PRPP => PPi + H+ + Phosphoribosyl-ATP | stroma_0 | 2.4.2.17 | Glyma.19G177100.1 or Glyma.03G176400.1 | -
Phosphoribosyl-ATP pyrophosphohydrolase | H2O + Phosphoribosyl-ATP => PPi + 2 H+ + Phosphoribosyl-AMP | stroma_0 | 3.6.1.31 | Glyma.16G046900.1 | -
1-(5-phospho-D-ribosyl)-AMP 1,6-hydrolase | H2O + Phosphoribosyl-AMP <=> phosphoribosylformiminoaicar-phosphate | stroma_0 | 3.5.4.19 | Glyma.16G046900.1 | -
N 5 Phospho D ribosylformimino 5 amino 1 5 phospho D ribosyl 4 imidazolecarboxamide ketol isomerase d0 | H+ + phosphoribosylformiminoaicar-phosphate <=> phosphoribulosylformimino-AICAR-phosphate | stroma_0 | 5.3.1.16 | Glyma.13G153700.1 | -
Imidazole-glycerol-3-phosphate synthase | L-Glutamine + phosphoribulosylformimino-AICAR-phosphate => L-Glutamate + 2 H+ + D-erythro-imidazol-glycerol-phosphate + AICAR | stroma_0 | 2.4.2.-, 4.1.3.-, 4.3.2.10 | (Glyma.18G093200.1 or Glyma.18G108300.1) or (Glyma.18G093200.1 or Glyma.18G108300.1) | -
5-Amino-2-oxopentanoate:2-oxoglutarate aminotransferase | 2-Oxoglutarate + L-histidinol-phosphate <=> L-Glutamate + imidazole acetol-phosphate | stroma_0 | 2.6.1.9 | unknown gene | -
D-erythro-1-(Imidazol-4-yl)glycerol 3-phosphate hydro-lyase | D-erythro-imidazol-glycerol-phosphate => H2O + imidazole acetol-phosphate | stroma_0 | 4.2.1.19 | Glyma.20G145900.1 or Glyma.10G248300.1 | -
L histidinol phosphate phosphatase d0 | H2O + L-histidinol-phosphate <=> Phosphate + L-Histidinol | stroma_0 | 3.1.3.15 | Glyma.06G009800.1 or Glyma.04G009800.1 | -
L-Histidinol:NAD+ oxidoreductase | NAD + L-Histidinol <=> NADH + H+ + L-Histidinal | stroma_0 | 1.1.1.23 | Glyma.09G025600.1 or Glyma.15G131700.1 | -
L-Histidinal:NAD+ oxidoreductase | H2O + NAD + L-Histidinal <=> NADH + 2 H+ + L-Histidine | stroma_0 | 1.1.1.23 | Glyma.09G025600.1 or Glyma.15G131700.1 | -

Subsystem: Histidine metabolism